Reactions with no subsystem in Rickettsia bellii (strain RML369-C) (part 3 of 3)
Subsystem of Path2Models BMID000000140405, a genome-scale metabolic model of Rickettsia bellii (strain RML369-C). It holds 420 reactions and 250 genes.

reaction | equation | compartment | EC | gene rule | PMID
MNXR23862_i | H(+) + NADPH + a crotonyl-[acp] ⇌ NADP(+) + a butyryl-[acp] | intracellular | 1.3.1.39 | - | -
MNXR23866_i | H(+) + NADPH + a trans hex-2-enoyl-[acp] ⇌ NADP(+) + a hexanoyl-[acp] | intracellular | 1.3.1.39 | - | -
MNXR22918_i | H(+) + NADH(2-) + an [apo BCAA dehydrogenase E2 protein] N6-lipoyl-L-lysine ⇌ an [apo BCAA dehydrogenase E2 protein] N6-dihydrolipoyl-L-lysine + NAD(+) | intracellular | 1.8.1.4 | MetaCyc_GJCY_93_MONOMER or MetaCyc_GJCY_594_MONOMER | -
MNXR22917_i | H(+) + NADH(2-) + a [2-oxoglutarate dehydrogenase E2 protein] N6-lipoyl-L-lysine ⇌ a [2-oxoglutarate dehydrogenase E2 protein] N6-dihydrolipoyl-L-lysine + NAD(+) | intracellular | 1.8.1.4 | MetaCyc_GJCY_93_MONOMER or MetaCyc_GJCY_594_MONOMER | -
MNXR61473_i | H(+) + NADH(2-) + a [lipoyl-carrier protein] N6-lipoyl-L-lysine ⇌ a [lipoyl-carrier protein] N6-dihydrolipoyl-L-lysine + NAD(+) | intracellular | 1.8.1.4 | MetaCyc_GJCY_93_MONOMER or MetaCyc_GJCY_594_MONOMER | -
MNXR18591_i: R09093 | (6R)-5,10-methylenetetrahydrofolate + H2O ⇌ formaldehyde + (6S)-5,6,7,8-tetrahydrofolate | intracellular | - | - | -
MNXR62026_i | (6S)-5,6,7,8-tetrahydrofolate + N-formylmethionyl-tRNA(fMet) ⇌ 10-formyltetrahydrofolate(2-) + L-methionyl-tRNA(fMet) | intracellular | 2.1.2.9 | MetaCyc_GJCY_576_MONOMER | -
MNXR37222_i | 4 H(+) + H2O + 4 porphobilinogen(1-) ⇌ 4 H(+) + 4 NH4(+) + hydroxymethylbilane | intracellular | 2.5.1.61 | MetaCyc_GJCY_352_MONOMER | -
MNXR32575_i | H2O + uroporphyrinogen III(8-) ⇌ hydroxymethylbilane | intracellular | 4.2.1.75 | - | -
MNXR38093_i | H(+) + UDP-2,3-bis(3-hydroxytetradecanoyl)-D-glucosamine(2-) + holo-[acyl-carrier protein] ⇌ UDP-3-O-[(3R)-3-hydroxytetradecanoyl]-D-glucosamine(1-) + an (3R)-3-hydroxymyristoyl-[acp] | intracellular | 2.3.1.191 | MetaCyc_GJCY_1224_MONOMER | -
MNXR23879_i | H2O + a trans tetradec-2-enoyl-[acp] ⇌ an (3R)-3-hydroxymyristoyl-[acp] | intracellular | 4.2.1.59 | MetaCyc_GJCY_1223_MONOMER | -
MNXR4893_i: superoxide:superoxide oxidoreductase | 2 H(+) + 2 superoxide ⇌ hydrogen peroxide + dioxygen | intracellular | 1.15.1.1 | MetaCyc_GJCY_1230_MONOMER | -
RXN-13908 | 10-formyltetrahydrofolate-4a-carbinolamine: C20H21N7O8 ⇌ q-10-formyldihydrofolate: C20H19N7O7 + H2O | intracellular | - | MetaCyc_GJCY_1447_MONOMER | -
MNXR52112_i | succinate(2-) + a menaquinone ⇌ a menaquinol + fumarate(2-) | intracellular | 1.3.5.4 | MetaCyc_GJCY_1199_MONOMER | -
MNXR63934_i | protoporphyrinogen(2-) + 3 a menaquinone ⇌ 3 a menaquinol + Protoporphyrin | intracellular | 1.3.5.3 | - | -
MNXR52452_i | a menaquinol + oxaloacetate ⇌ a menaquinone + (S)-malate | intracellular | 1.1.5.4 | - | -
MNXR37313_i | beta-D-glucose 1-phosphate(2-) ⇌ alpha-D-glucose 1-phosphate(2-) | intracellular | - | - | -
MNXR22557_i | pyruvate + hydroxylamine ⇌ H2O + pyruvate oxime | intracellular | - | - | -
MNXR24255_i | beta-D-ribose ⇌ aldehydo-D-ribose | intracellular | - | - | -
MNXR6175_i | H2O + uridine ⇌ uracil + aldehydo-D-ribose | intracellular | 3.2.2.3 | - | -
MNXR5507_i | H2O + cytidine ⇌ aldehydo-D-ribose + cytosine | intracellular | 3.2.2.- | - | -
MNXR24137_i | uracil + an AP(apurinic or apyrimidinic) site created by glycosylic bond cleavage ⇌ a DNA with uracil | intracellular | 3.2.2.27 | MetaCyc_GJCY_1284_MONOMER | -
MNXR20037_i | a cis-Δ3-decenoyl-[acp] ⇌ a trans-Δ2-decenoyl-[acp] | intracellular | 5.3.3.14 | - | -
MNXR23025_i | H2O + cis-beta-D-glucosyl-2-hydroxycinnamate ⇌ beta-D-glucose + cis-2-coumarate | intracellular | 3.2.1.21 | MetaCyc_GJCY_187_MONOMER | -
MNXR10073_i: cellobiose glucohydrolase | 2 beta-D-glucose ⇌ beta-cellobiose + H2O | intracellular | 3.2.1.108, 3.2.1.21, 3.2.1.74 | MetaCyc_GJCY_187_MONOMER | -
MNXR49061_i | beta-D-glucose + a non glucosylated glucose acceptor ⇌ beta-D-glucoside + H2O | intracellular | 3.2.1.21 | MetaCyc_GJCY_187_MONOMER | -
MNXR63104_i | H2O + neolinustatin ⇌ beta-D-glucose + lotaustralin | intracellular | 3.2.1.21 | MetaCyc_GJCY_187_MONOMER | -
MNXR63103_i | H2O + linustatin ⇌ beta-D-glucose + linamarin | intracellular | 3.2.1.21 | MetaCyc_GJCY_187_MONOMER | -
MNXR63102_i | H2O + (R)-4-hydroxymandelonitrile beta-D-glucoside ⇌ beta-D-glucose + hydrogen cyanide + 4-hydroxybenzaldehyde | intracellular | 3.2.1.21 | MetaCyc_GJCY_187_MONOMER | -
MNXR61744_i | H2O + a protein with N-terminal methionine ⇌ L-methionine zwitterion + a peptide | intracellular | 3.4.11.18 | MetaCyc_GJCY_160_MONOMER | -
MNXR63863_i | a peptide ⇌ a cleaved lipoprotein signal peptide + H2O | intracellular | 3.4.21.- | MetaCyc_GJCY_337_MONOMER or MetaCyc_GJCY_757_MONOMER | -
MNXR61799_i | a prolipoprotein + H2O ⇌ a cleaved lipoprotein signal peptide + lipoprotein | intracellular | 3.4.23.36 | MetaCyc_GJCY_908_MONOMER | -
MNXR61742_i | protein polypeptide chain ⇌ a peptide | intracellular | 3.4.11.15, 3.4.11.20, 3.4.11.21, 3.4.11.3, 3.4.11.6, 3.4.18.1, 3.4.21.-, 3.4.21.1, 3.4.21.10, 3.4.21.100, 3.4.21.102, 3.4.21.103, 3.4.21.106, 3.4.21.107, 3.4.21.108, 3.4.21.109, 3.4.21.112, 3.4.21.117, 3.4.21.118, 3.4.21.12, 3.4.21.19, 3.4.21.2, 3.4.21.20, 3.4.21.25, 3.4.21.26, 3.4.21.3, 3.4.21.34, 3.4.21.35, 3.4.21.36, 3.4.21.37, 3.4.21.39, 3.4.21.4, 3.4.21.48, 3.4.21.49, 3.4.21.50, 3.4.21.53, 3.4.21.57, 3.4.21.59, 3.4.21.61, 3.4.21.62, 3.4.21.63, 3.4.21.64, 3.4.21.65, 3.4.21.66, 3.4.21.67, 3.4.21.70, 3.4.21.71, 3.4.21.76, 3.4.21.78, 3.4.21.79, 3.4.21.80, 3.4.21.81, 3.4.21.82, 3.4.21.90, 3.4.21.91, 3.4.21.92, 3.4.21.93, 3.4.21.94, 3.4.21.96, 3.4.21.97, 3.4.21.99, 3.4.22.1, 3.4.22.10, 3.4.22.15, 3.4.22.16, 3.4.22.2, 3.4.22.25, 3.4.22.27, 3.4.22.3, 3.4.22.30, 3.4.22.31, 3.4.22.32, 3.4.22.33, 3.4.22.34, 3.4.22.35, 3.4.22.37, 3.4.22.38, 3.4.22.39, 3.4.22.41, 3.4.22.42, 3.4.22.43, 3.4.22.44, 3.4.22.46, 3.4.22.47, 3.4.22.48, 3.4.22.50, 3.4.22.51, 3.4.22.52, 3.4.22.6, 3.4.22.67, 3.4.22.7, 3.4.22.8, 3.4.23.1, 3.4.23.12, 3.4.23.16, 3.4.23.18, 3.4.23.19, 3.4.23.2, 3.4.23.20, 3.4.23.21, 3.4.23.22, 3.4.23.23, 3.4.23.24, 3.4.23.25, 3.4.23.26, 3.4.23.28, 3.4.23.29, 3.4.23.3, 3.4.23.30, 3.4.23.31, 3.4.23.32, 3.4.23.34, 3.4.23.40, 3.4.23.41, 3.4.23.42, 3.4.23.44, 3.4.23.47, 3.4.23.49, 3.4.23.5, 3.4.24.1, 3.4.24.11, 3.4.24.12, 3.4.24.15, 3.4.24.17, 3.4.24.18, 3.4.24.20, 3.4.24.21, 3.4.24.22, 3.4.24.23, 3.4.24.24, 3.4.24.25, 3.4.24.26, 3.4.24.27, 3.4.24.28, 3.4.24.29, 3.4.24.30, 3.4.24.31, 3.4.24.33, 3.4.24.34, 3.4.24.35, 3.4.24.36, 3.4.24.37, 3.4.24.38, 3.4.24.39, 3.4.24.40, 3.4.24.41, 3.4.24.42, 3.4.24.43, 3.4.24.44, 3.4.24.45, 3.4.24.46, 3.4.24.47, 3.4.24.48, 3.4.24.49, 3.4.24.50, 3.4.24.51, 3.4.24.52, 3.4.24.53, 3.4.24.54, 3.4.24.6, 3.4.24.60, 3.4.24.61, 3.4.24.62, 3.4.24.63, 3.4.24.65, 3.4.24.66, 3.4.24.67, 3.4.24.69, 3.4.24.72, 3.4.24.73, 3.4.24.74, 3.4.24.78, 3.4.24.81, 3.4.24.83, 3.4.24.85, 3.4.25.1, 5.3.4.1 | MetaCyc_GJCY_537_MONOMER or MetaCyc_GJCY_1205_MONOMER or MetaCyc_GJCY_819_MONOMER or MetaCyc_GJCY_422_MONOMER or MetaCyc_GJCY_1326_MONOMER | -
MNXR61807_i | H2O + protein polypeptide chain ⇌ a peptide | intracellular | 3.4.24.-, 3.4.24.55, 3.4.24.76, 3.4.24.77 | MetaCyc_GJCY_537_MONOMER | -
MNXR61752_i | dipeptide ⇌ a peptide | intracellular | 3.4.14.1 | MetaCyc_GJCY_484_MONOMER | -
MNXR61809_i | H2O + a O-sialoglycoprotein ⇌ a peptide | intracellular | 3.4.24.57 | MetaCyc_GJCY_1297_MONOMER | -
MNXR61786_i | H2O + a peptide with a leader sequence ⇌ a leader sequence + a peptide | intracellular | 3.4.21.89 | MetaCyc_GJCY_337_MONOMER or MetaCyc_GJCY_757_MONOMER or MetaCyc_GJCY_1217_MONOMER | -
MNXR61783_i | oligopeptide ⇌ a peptide | intracellular | 3.4.21.83, 3.4.24.16, 3.4.24.70 | MetaCyc_GJCY_537_MONOMER or MetaCyc_GJCY_1052_MONOMER or MetaCyc_GJCY_1053_MONOMER | -
MNXR61739_i | H2O + a peptide ⇌ an L-amino acid + a peptide | intracellular | 3.4.11.1, 3.4.11.14, 3.4.11.16, 3.4.11.9, 3.4.16.5, 3.4.17.1, 3.4.17.18, 3.4.17.19 | MetaCyc_GJCY_940_MONOMER or MetaCyc_GJCY_357_MONOMER | -
MNXR61856_i | 2 H(+) + an N-acylated amino acid + a peptide ⇌ an N-acylated peptide + H2O | intracellular | 3.4.19.1 | MetaCyc_GJCY_484_MONOMER | -
MNXR63871_i | ADP + single-stranded DNA + phosphate ⇌ a supercoiled duplex DNA + ATP | intracellular | - | MetaCyc_GJCY_954_MONOMER or MetaCyc_GJCY_1032_MONOMER | -
MNXR61929_i | cyclobutadipyrimidine ⇌ DNA-Adjacent-Pyrimidines | intracellular | 4.1.99.3 | MetaCyc_GJCY_108_MONOMER | -
MNXR61586_i | UDP + D-glucosyllipopolysaccharide ⇌ a lipopolysaccharide + UDP-D-glucose(2-) | intracellular | 2.4.1.58 | MetaCyc_GJCY_743_MONOMER | -
MNXR63881_i | H(+) + UDP + galactosyl-(glucosyl)3-(heptosyl)3-Kdo2-lipid A-bisphosphate ⇌ UDP-D-glucose(2-) + galactosyl-(glucosyl)2-(heptosyl)3-Kdo2-lipid A-bisphosphate | intracellular | 2.4.1.58 | MetaCyc_GJCY_743_MONOMER | -
MNXR63880_i | H(+) + UDP + galactosyl-(glucosyl)2-(heptosyl)3-Kdo2-lipid A-bisphosphate ⇌ UDP-D-glucose(2-) + galactosyl-glucosyl-(heptosyl)3-Kdo2-lipid A-bisphosphate | intracellular | 2.4.1.73 | MetaCyc_GJCY_743_MONOMER | -
MNXR63879_i | H(+) + UDP + galactosyl-glucosyl-(heptosyl)3-Kdo2-lipid A-bisphosphate ⇌ UDP-alpha-D-galactose + glucosyl-(heptosyl)3-Kdo2-lipid A-bisphosphate | intracellular | 2.4.1.44 | - | -
MNXR37957_i | H(+) + ADP + glucosyl-(heptosyl)3-Kdo2-lipid A-bisphosphate ⇌ ATP + glucosyl-(heptosyl)3-Kdo2-lipid A-phosphate | intracellular | 2.7.1.- | - | -
MNXR37956_i | H(+) + ADP + glucosyl-(heptosyl)3-Kdo2-lipid A-phosphate ⇌ ADP-L-glycero-beta-D-manno-heptose + glucosyl-(heptosyl)2-Kdo2-lipid A-phosphate | intracellular | 2.4.-.- | - | -
MNXR37955_i | H(+) + ADP + glucosyl-(heptosyl)2-Kdo2-lipid A-phosphate ⇌ ATP + glucosyl-(heptosyl)2-Kdo2-lipid A | intracellular | 2.7.1.- | - | -
MNXR63878_i | H(+) + UDP + glucosyl-(heptosyl)2-Kdo2-lipid A ⇌ UDP-D-glucose(2-) + (heptosyl)2-Kdo2-lipid A | intracellular | 2.4.1.- | - | -
MNXR37951_i | H(+) + ADP + (heptosyl)2-Kdo2-lipid A ⇌ ADP-L-glycero-beta-D-manno-heptose + heptosyl-Kdo2-lipid A | intracellular | 2.-.-.- | - | -
MNXR37961_i | H(+) + ADP + lipid A-core ⇌ ADP-L-glycero-beta-D-manno-heptose + galactosyl-(glucosyl)3-(heptosyl)3-Kdo2-lipid A-bisphosphate | intracellular | 2.4.-.- | - | -
MNXR37953_i | 2 H(+) + ADP-L-glycero-beta-D-manno-heptose + Kdo2-lipid A(6-) ⇌ ADP + heptosyl-Kdo2-lipid A | intracellular | 2.4.-.- | - | -
MNXR61899_i | cellulose + UDP ⇌ cellulose + UDP-D-glucose(2-) | intracellular | 2.4.1.12 | MetaCyc_GJCY_538_MONOMER | -
MNXR21130_i | H2O + adenosine 5'-pentaphosphate ⇌ H(+) + adenosine 5'-tetraphosphate(5-) + phosphate | intracellular | 3.6.1.14 | MetaCyc_GJCY_95_MONOMER or MetaCyc_GJCY_96_MONOMER | -
MNXR20621_i | 2 H2O + 2 a phenoxyl radical of a phenolic donor ⇌ a phenolic donor + hydrogen peroxide | intracellular | 1.11.1.7 | MetaCyc_GJCY_736_MONOMER | -
MNXR48354_i | a tRNA pseudouridine38-40 ⇌ a tRNA uridine38-40 | intracellular | 5.4.99.12 | MetaCyc_GJCY_792_MONOMER or MetaCyc_GJCY_62_MONOMER | -
MNXR61689_i | H2O + chitin ⇌ chitodextrin | intracellular | 3.2.1.14 | MetaCyc_GJCY_611_MONOMER | -
MNXR62644_i | H2O + chitodextrin ⇌ beta-D-GlcpNAc-(1->4)-beta-D-GlcpNAc-(1->4)-beta-D-GlcpNAc | intracellular | 3.2.1.14 | MetaCyc_GJCY_611_MONOMER | -
MNXR62643_i | H2O + chitodextrin ⇌ N,N'-diacetylchitobiose | intracellular | 3.2.1.14 | MetaCyc_GJCY_611_MONOMER | -
MNXR37580_i | H2O + chitin ⇌ N,N'-diacetylchitobiose | intracellular | 3.2.1.- | MetaCyc_GJCY_611_MONOMER | -
MNXR24217_i | a peptidoglycan polymer ⇌ a peptidoglycan polymer with GlcNAc end + a peptidoglycan polymer with 1,6-anhydromuropeptide end | intracellular | 3.2.1.- | MetaCyc_GJCY_589_MONOMER or MetaCyc_GJCY_595_MONOMER | -
MNXR8754_i | beta-D-galactose ⇌ alpha-D-galactose | intracellular | 5.1.3.3, 5.1.3.- | - | -
MNXR20373_i | H(+) + alpha-D-galactose 1-phosphate(2-) + ADP ⇌ ATP + alpha-D-galactose | intracellular | 2.7.1.6 | - | -
MNXR56643_i | H(+) + GDP-beta-L-fucose(2-) + N(4)-{N-acetyl-beta-D-glucosaminyl-(1->2)-alpha-D-mannosyl-(1->3)-[N-acetyl-beta-D-glucosaminyl-(1->2)-alpha-D-mannosyl-(1->6)]-beta-D-mannosyl-(1->4)-N-acetyl-beta-D-glucosaminyl-(1->4)-N-acetyl-beta-D-glucosaminyl}-L-asparagine ⇌ H(+) + GDP(2-) + N(4)-\{N-acetyl-beta-D-glucosaminyl-(1->2)-alpha-D-mannosyl-(1->3)-[N-acetyl-beta-D-glucosaminyl-(1->2)-alpha-D-mannosyl-(1->6)]-beta-D-mannosyl-(1->4)-N-acetyl-beta-D-glucosaminyl-(1->4)-[alpha-L-fucosyl-(1->3)]-N-acetyl-beta-D-glucosaminyl\}-L-asparagine zwitterion | intracellular | 2.4.1.214 | MetaCyc_GJCY_518_MONOMER | -
MNXR63988_i | H2O + dGDP + an oxidized NrdH glutaredoxin-like protein ⇌ GDP(2-) + a reduced NrdH glutaredoxin-like protein | intracellular | 1.17.4.- | - | -
MNXR62119_i | CDP + an oxidized NrdH glutaredoxin-like protein ⇌ H2O + dCDP + a reduced NrdH glutaredoxin-like protein | intracellular | 1.17.4.- | - | -
MNXR63986_i | UDP + a reduced NrdH glutaredoxin-like protein ⇌ H2O + dUDP + an oxidized NrdH glutaredoxin-like protein | intracellular | 1.17.4.- | - | -
MNXR63987_i | H2O + dADP + an oxidized NrdH glutaredoxin-like protein ⇌ ADP + a reduced NrdH glutaredoxin-like protein | intracellular | 1.17.4.- | - | -
MNXR24194_i | a DNA segment ⇌ a DNA segment in reverse orientation | intracellular | 5.99.1.- | MetaCyc_GJCY_119_MONOMER | -
MNXR63873_i | single-stranded DNA ⇌ a short RNA Segment | intracellular | 2.7.7.- | MetaCyc_GJCY_57_MONOMER | -
MNXR62919_i | H2O + phosphatidylglycerophosphate (1-octadecenoyl(9Z), 2-palmitoyl) ⇌ phosphate + 1-18:1-2-16:0-phosphatidylglycerol | intracellular | 3.1.3.27 | MetaCyc_GJCY_1449_MONOMER | -
MNXR21182_i | 4 H2O + 2 a peptidoglycan dimer (mycobacteria) ⇌ H(+) + a peptidoglycan with D,D cross-links (mycobacteria) + 4 D-alanine zwitterion + ω, mono-trans,octa-cis-decaprenyl diphosphate | intracellular | - | - | -
MNXR21372_i | H(+) + ω, mono-trans,octa-cis-decaprenyl diphosphate + a peptidoglycan dimer (mycobacteria) ⇌ 2 N-acetylglucosamine--N-acetylmuramyl-(pentapeptide) pyrophosphoryl-decaprenol | intracellular | 2.4.1.- | - | -
MNXR62270_i | H(+) + N-acetylglucosamine--N-acetylmuramyl-(pentapeptide) pyrophosphoryl-decaprenol + UDP ⇌ N-acetylmuramoyl-pentapeptide-diphospho-decaprenol + UDP-N-acetyl-alpha-D-glucosamine(2-) | intracellular | 2.4.1.227 | MetaCyc_GJCY_900_MONOMER | -
MNXR62269_i | UDP-N-acetylmuramoyl-L-alanyl-D-glutamyl-6-carboxy-L-lysyl-D-alanyl-D-alanine + trans,octacis-decaprenyl phosphate ⇌ N-acetylmuramoyl-pentapeptide-diphospho-decaprenol + UMP(2-) | intracellular | 2.7.8.- | MetaCyc_GJCY_876_MONOMER | -
MNXR39721_i: UDP-N-acetyl-D-glucosamine:undecaprenyl-phosphate N-acetyl-D-glucosamine phosphotransferase | UDP-N-acetyl-alpha-D-glucosamine(2-) + ditrans,octacis-undecaprenyl phosphate ⇌ N-acetyl-D-glucosaminyldiphospho-ditrans,octacis-undecaprenol + UMP(2-) | intracellular | 2.7.8.33 | MetaCyc_GJCY_162_MONOMER | -
MNXR37391_i | ditrans,octacis-undecaprenyl phosphate + UDP-N-acetylmuramoyl-L-alanyl-γ-D-glutamyl-L-lysyl-D-alanine ⇌ N-acetylmuramoyl-L-alanyl-γ-D-glutamyl-L-lysyl- D-alanyl-diphosphoundecaprenol + UMP(2-) | intracellular | 2.7.8.13 | MetaCyc_GJCY_876_MONOMER | -
MNXR62354_i | H(+) + N-acetylmuramoyl-L-alanyl-D-glutamyl-L-lysyl-D-alanine-diphosphoundecaprenyl-N-acetylglucosamine + UDP ⇌ N-acetylmuramoyl-L-alanyl-γ-D-glutamyl-L-lysyl- D-alanyl-diphosphoundecaprenol + UDP-N-acetyl-alpha-D-glucosamine(2-) | intracellular | 2.4.1.227 | MetaCyc_GJCY_900_MONOMER | -
MNXR36198_i | UDP-N-acetylmuramoyl-L-alanyl-gamma-D-glutamyl-L-lysyl-D-alanyl-D-alanine(3-) + ditrans,octacis-undecaprenyl phosphate ⇌ undecaprenyldiphosphonato-N-acetylmuramoyl-L-alanyl-D-gamma-glutamyl-L-lysyl-D-alanyl-D-alanine + UMP(2-) | intracellular | 2.7.8.13 | MetaCyc_GJCY_876_MONOMER | -
MNXR21181_i | 4 H2O + 2 a peptidoglycan dimer (mycobacteria) ⇌ H(+) + a peptidoglycan with L,D cross-links (mycobacteria) + 4 D-alanine zwitterion + ω, mono-trans,octa-cis-decaprenyl diphosphate | intracellular | - | - | -
MNXR62278_i | H(+) + a peptidoglycan with D,D cross-link (S. aureus) + 4 D-alanine zwitterion + Undecaprenyl diphosphate ⇌ 2 a peptidoglycan dimer (S. aureus) + 3 H2O | intracellular | 3.4.16.4 | MetaCyc_GJCY_956_MONOMER | -
MNXR19851_i | D-alanine zwitterion + a N-acetylglucosamine--N-acetylmuramyl-(tetrapeptide) pyrophosphoryl-undecaprenol ⇌ a lipid II + H2O | intracellular | 3.4.16.4 | MetaCyc_GJCY_956_MONOMER | -
MNXR62358_i | H(+) + a peptidoglycan with D,D cross-link (E. faecium) + 4 D-alanine zwitterion + Undecaprenyl diphosphate ⇌ 2 a peptidoglycan dimer (E. faeciums) + 3 H2O | intracellular | 3.4.16.4 | MetaCyc_GJCY_956_MONOMER | -
MNXR62348_i | a peptidoglycan dimer (meso-diaminopimelate containing) + 2 H2O ⇌ a peptidoglycan with D,D cross-links (meso-diaminopimelate containing) + 2 D-alanine zwitterion + Undecaprenyl diphosphate | intracellular | 3.4.16.4 | MetaCyc_GJCY_956_MONOMER | -
MNXR61525_i | undecaprenyldiphosphonato-N-acetyl-(N-acetylglucosaminyl)muramoyl-L-alanyl-gamma-D-glutamyl-L-lysyl-D-alanyl-D-alanine + peptidoglycan ⇌ peptidoglycan + Undecaprenyl diphosphate | intracellular | 2.4.1.129 | - | -
MNXR61699_i | H2O + peptidoglycan ⇌ N-acetyl-D-glucosamine + a peptidoglycan with cleaved N-acetyl-glucosamine | intracellular | 3.2.1.17 | MetaCyc_GJCY_419_MONOMER or MetaCyc_GJCY_1118_MONOMER | -
MNXR63920_i | H(+) + a peptidoglycan dimer (meso-diaminopimelate containing) + Undecaprenyl diphosphate ⇌ 2 N-acetylmuramoyl-L-alanyl-D-glutamyl-meso-2,6-diaminopimelyl-D-alanyl-D-alanine-diphosphoundecaprenyl-N-acetylglucosamine | intracellular | 2.4.1.129 | MetaCyc_GJCY_557_MONOMER | -
MNXR24138_i | a DNA containing a apyrimidinic site ⇌ a damaged DNA pyrimidine | intracellular | 4.2.99.18 | MetaCyc_GJCY_1344_MONOMER | -
MNXR20028_i | a 3'-terminal unsaturated sugar + a 5'-phosphopolynucleotide ⇌ a DNA containing abasic site | intracellular | 4.2.99.18 | MetaCyc_GJCY_1344_MONOMER | -
MNXR61974_i | H(+) + 2,4-dinitrophenyl-S-glutathione + Cl(-) ⇌ 1-chloro-2,4-dinitrobenzene + glutathione | intracellular | 2.5.1.18 | MetaCyc_GJCY_1240_MONOMER | -
MNXR63158_i | glutathione + 4-hydroxynon-2-enal ⇌ 4-hydroxy-2-nonenal-glutathione conjugate | intracellular | 2.5.1.18 | MetaCyc_GJCY_1240_MONOMER | -
MNXR20437_i | glutathione + RX ⇌ HX + a glutathione-toxin conjugate | intracellular | 2.5.1.18 | MetaCyc_GJCY_1240_MONOMER | -
MNXR19655_i | DNA combined with exogenous DNA to form a recombinational junction ⇌ resolution of recombinational junction formation of two intact strands | intracellular | 3.1.22.4 | MetaCyc_GJCY_959_MONOMER or MetaCyc_GJCY_1213_MONOMER | -
MNXR61838_i | ATP + double-stranded DNA ⇌ a negatively supercoiled DNA + ADP + phosphate | intracellular | 5.99.1.3 | MetaCyc_GJCY_816_MONOMER or MetaCyc_GJCY_1022_MONOMER | -
MNXR20040_i | a negatively supercoiled DNA ⇌ a relaxed DNA | intracellular | 5.99.1.2 | MetaCyc_GJCY_236_MONOMER or MetaCyc_GJCY_1343_MONOMER or MetaCyc_GJCY_733_MONOMER | -
MNXR2316_i | (6R)-5,10-methenyltetrahydrofolate + ADP + phosphate ⇌ (6S)-5-formyltetrahydrofolate(2-) + ATP | intracellular | 6.3.3.2 | MetaCyc_GJCY_915_MONOMER | -
MNXR62606_i | H2O + Asn-tRNA(Asn) ⇌ 2 H(+) + L-asparagine zwitterion + tRNA(Asn) | intracellular | 3.1.1.29 | MetaCyc_GJCY_883_MONOMER | -
MNXR61873_i | H2O + N-substituted aminoacyl-tRNA ⇌ an N-substituted amino acid + polynucleotide | intracellular | 3.1.1.29 | MetaCyc_GJCY_883_MONOMER | -
MNXR26369_i | H(+) + UDP-N-acetylmuramoyl-L-alanyl-gamma-D-glutamyl-L-lysyl-D-alanyl-D-alanine(3-) + ADP + phosphate ⇌ ATP + D-alanyl-D-alanine + UDP-N-acetylmuramoyl-L-alanyl-D-gamma-glutamyl-L-lysine(3-) | intracellular | 6.3.2.10 | MetaCyc_GJCY_875_MONOMER | -
MNXR965_i: Adenosine 3',5'-bisphosphate 3'-phosphohydrolase | H2O + adenosine 3',5'-bisphosphate ⇌ AMP + phosphate | intracellular | 3.1.3.7 | MetaCyc_GJCY_658_MONOMER | -
MNXR24206_i | an insertion sequence element IS30 ⇌ an insertion sequence IS30 with integrated transposon | intracellular | 2.7.7.- | MetaCyc_GJCY_24_MONOMER or MetaCyc_GJCY_52_MONOMER or MetaCyc_GJCY_67_MONOMER or MetaCyc_GJCY_74_MONOMER or MetaCyc_GJCY_159_MONOMER or MetaCyc_GJCY_208_MONOMER or MetaCyc_GJCY_218_MONOMER or MetaCyc_GJCY_219_MONOMER or MetaCyc_GJCY_238_MONOMER or MetaCyc_GJCY_259_MONOMER or MetaCyc_GJCY_277_MONOMER or MetaCyc_GJCY_278_MONOMER or MetaCyc_GJCY_289_MONOMER or MetaCyc_GJCY_290_MONOMER or MetaCyc_GJCY_334_MONOMER or MetaCyc_GJCY_346_MONOMER or MetaCyc_GJCY_347_MONOMER or MetaCyc_GJCY_387_MONOMER or MetaCyc_GJCY_434_MONOMER or MetaCyc_GJCY_487_MONOMER or MetaCyc_GJCY_488_MONOMER or MetaCyc_GJCY_525_MONOMER or MetaCyc_GJCY_562_MONOMER or MetaCyc_GJCY_563_MONOMER or MetaCyc_GJCY_634_MONOMER or MetaCyc_GJCY_707_MONOMER or MetaCyc_GJCY_855_MONOMER or MetaCyc_GJCY_856_MONOMER or MetaCyc_GJCY_921_MONOMER or MetaCyc_GJCY_922_MONOMER or MetaCyc_GJCY_929_MONOMER or MetaCyc_GJCY_930_MONOMER or MetaCyc_GJCY_935_MONOMER or MetaCyc_GJCY_936_MONOMER or MetaCyc_GJCY_937_MONOMER or MetaCyc_GJCY_941_MONOMER or MetaCyc_GJCY_984_MONOMER or MetaCyc_GJCY_1026_MONOMER or MetaCyc_GJCY_1037_MONOMER or MetaCyc_GJCY_1038_MONOMER or MetaCyc_GJCY_1101_MONOMER or MetaCyc_GJCY_1180_MONOMER or MetaCyc_GJCY_1245_MONOMER or MetaCyc_GJCY_1246_MONOMER or MetaCyc_GJCY_1263_MONOMER or MetaCyc_GJCY_1279_MONOMER or MetaCyc_GJCY_1285_MONOMER or MetaCyc_GJCY_1286_MONOMER or MetaCyc_GJCY_1304_MONOMER or MetaCyc_GJCY_1311_MONOMER or MetaCyc_GJCY_1366_MONOMER or MetaCyc_GJCY_1367_MONOMER or MetaCyc_GJCY_1405_MONOMER | -
MNXR22021_i | H2O + salicyl-6-hydroxy-2-cyclohexene-on-oyl ⇌ H(+) + salicyl alcohol + 6-hydroxy-2-cyclohexen-one-carboxylate | intracellular | 3.1.1.1 | MetaCyc_GJCY_1345_MONOMER | -
MNXR22022_i | H2O + benzyl-6-hydroxy-2-cyclohexene-on-oyl ⇌ H(+) + benzyl alcohol + 6-hydroxy-2-cyclohexen-one-carboxylate | intracellular | 3.1.1.1 | MetaCyc_GJCY_1345_MONOMER | -
MNXR22237_i | H2O + an all-trans-retinyl ester ⇌ oleate + all-trans-retinol | intracellular | 3.1.1.1 | MetaCyc_GJCY_1345_MONOMER | -
MNXR62209_i | H2O + methyl (-)-jasmonate ⇌ H(+) + methanol + jasmonate | intracellular | 3.1.1.1 | MetaCyc_GJCY_1345_MONOMER | -
MNXR21002_i | H(+) + methanol + indole-3-acetate ⇌ methyl indole-3-acetate + H2O | intracellular | 3.1.1.1 | MetaCyc_GJCY_1345_MONOMER | -
MNXR24752_i | H(+) + methanol + salicylate ⇌ methyl salicylate + H2O | intracellular | 3.1.1.1 | MetaCyc_GJCY_1345_MONOMER | -
MNXR20038_i | a protein with correct disulfide bonds ⇌ a protein with incorrect disulfide bonds | intracellular | 5.3.4.1 | MetaCyc_GJCY_1326_MONOMER | -
MNXR24139_i | an AP(apurinic or apyrimidinic) site created by glycosylic bond cleavage ⇌ a damaged DNA (purine or pyrimidine) | intracellular | 3.2.2.23 | MetaCyc_GJCY_253_MONOMER | -
MNXR64198_i | thioredoxin ⇌ thioredoxin disulfide + 2 e(-) | intracellular | - | - | -
MNXR63926_i | thioredoxin + alkyl hydroperoxide ⇌ thioredoxin disulfide + H2O + a primary alcohol | intracellular | 1.11.1.15 | MetaCyc_GJCY_736_MONOMER | -
MNXR61450_i | [protein]-disulfide + H2O + a primary alcohol ⇌ alkyl hydroperoxide + 2 peptidyl-cysteine | intracellular | 1.11.1.15 | MetaCyc_GJCY_736_MONOMER | -
MNXR61487_i | a DNA containing 6-O-methylguanine + peptidyl-cysteine ⇌ DNA (without 6-O-methylguanine) + a protein-S-methyl-L-cysteine | intracellular | 2.1.1.63 | MetaCyc_GJCY_714_MONOMER | -
MNXR59173_i: Carboxylic-ester hydrolase | H(+) + fatty acid anion + a primary alcohol ⇌ carboxylic ester + H2O | intracellular | 3.1.1.1 | MetaCyc_GJCY_1345_MONOMER | -
MNXR5040_i | thioredoxin + hydrogen peroxide ⇌ thioredoxin disulfide + 2 H2O | intracellular | 1.11.1.16 | MetaCyc_GJCY_736_MONOMER | -
MNXR7457_i: 2'-Deoxyribonucleoside diphosphate:oxidized-thioredoxin 2'-oxidoreductase | thioredoxin + ribonucleoside diphosphate ⇌ thioredoxin disulfide + H2O + 2'-deoxyribonucleoside diphosphate | intracellular | 1.17.4.1 | MetaCyc_GJCY_753_MONOMER or MetaCyc_GJCY_754_MONOMER | -
MNXR49443_i | dipeptide ⇌ a small peptide | intracellular | - | MetaCyc_GJCY_484_MONOMER | -
MNXR63856_i | sn-glycerol 1-phosphate(2-) + a diacylglycerol prolipoprotein ⇌ a prolipoprotein + sn-glycerol 3-phosphate(2-) | intracellular | - | MetaCyc_GJCY_14_MONOMER | -
BIOMASS_REACTION | glycine + L-tyrosine zwitterion + L-aspartate(1-) + L-lysinium(1+) + L-threonine zwitterion + L-isoleucine zwitterion + L-leucine zwitterion + L-valine zwitterion + L-argininium(1+) + L-asparagine zwitterion + glutamate(1-) + L-glutamine zwitterion + L-proline + L-histidine zwitterion + L-alanine zwitterion + L-serine + L-cysteine zwitterion + L-methionine zwitterion + L-phenylalanine + L-tryptophan zwitterion + AMP + GMP(3-) + CMP + UMP(2-) + dAMP + dGMP(2-) + dCMP(2-) + dTMP + glycogen + ATP → ADP + phosphate + biomass | biomass | - | - | -
MNXR64196_i | H2O + (S)-2,3,4,5-tetrahydrodipicolinate(2-) + succinyl-CoA ⇌ CoA + L-2-succinylamino-6-oxoheptanedioate(3-) | intracellular | 2.3.1.117 | MetaCyc_GJCY_1177_MONOMER | -
MNXR20341_i | H2O + long chain polyphosphate ⇌ long chain polyphosphate + phosphate | intracellular | 3.6.1.11 | MetaCyc_GJCY_1048_MONOMER | -
MNXR19827_i | polypeptide ⇌ 2 polypeptide | intracellular | 3.4.11.-, 3.4.11.2, 3.4.21.- | MetaCyc_GJCY_1205_MONOMER | -